Glyoxylate and dicarboxylate metabolism in Escherichia coli P0301867 3
Subsystem of AGORA2 Escherichia coli P0301867 3, a genome-scale metabolic model of Escherichia coli P0301867 3, version 2.01. It holds 17 reactions and 25 genes.

1. Formate Dehydrogenase (FDH), EC 1.2.1.2
   Formate + NAD+ -> CO2 + NADH  (cytosol)
   Genes: ECP03018673_RS08605 or (ECP03018673_RS08595 or ECP03018673_RS08590) or ECP03018673_RS08600 or ECP03018673_RS08720 or ECP03018673_RS21835 or ECP03018673_RS21825 or ECP03018673_RS21830 or ECP03018673_RS21845

2. Glycolaldehyde dehydrogenase (GCALDDr), EC 1.2.1.21
   glycolaldehyde + H2O + NAD+ <-> glycolate + 2 H+ + NADH  (cytosol)
   Genes: ECP03018673_RS07900

3. Glycolate oxidase (GLYCTO1), EC 1.1.3.15
   glycolate + O2 -> glyoxylate + Hydrogen peroxide  (cytosol)
   Genes: unknown gene and ECP03018673_RS16475

4. glyoxalate carboligase (GLXCL), EC 4.1.1.47
   2 glyoxylate + H+ -> 2-Hydroxy-3-oxopropanoate + CO2  (cytosol)
   Genes: ECP03018673_RS02700

5. hydroxypyruvate isomerase (HPYRI), EC 5.3.1.22
   3-hydroxypyruvate <-> 2-Hydroxy-3-oxopropanoate  (cytosol)
   Genes: ECP03018673_RS15020 or ECP03018673_RS02705

6. tartronate semialdehyde reductase irreversible (TRSAR)
   2-Hydroxy-3-oxopropanoate + H+ + NADH -> D-glycerate + NAD+  (cytosol)
   Genes: ECP03018673_RS02710 or ECP03018673_RS17685

7. tartronate semialdehyde reductase, NADP (TRSARry), EC 1.1.1.60
   2-Hydroxy-3-oxopropanoate + H+ + NADPH <-> D-glycerate + NADP+  (cytosol)
   Genes: ECP03018673_RS02710 or ECP03018673_RS17685

8. Glyoxylate synthase, reversible (GLXS), EC 2.3.3.9
   CoA + H+ + L-malate <-> Acetyl-CoA + glyoxylate + H2O  (cytosol)
   Genes: 1116067.3.3264_45.peg or 1116067.3.4511_44.peg

9. Glycolate oxidase (GLYCTO2), EC 1.1.3.15
   glycolate + Ubiquinone-8 -> glyoxylate + Ubiquinol-8  (cytosol)
   Genes: ECP03018673_RS16465 and ECP03018673_RS16475 and ECP03018673_RS16470

10. Glycolate oxidase (GLYCTO3), EC 1.1.3.15
   glycolate + Menaquinone 8 -> glyoxylate + Menaquinol 8  (cytosol)
   Genes: ECP03018673_RS16465 and ECP03018673_RS16475 and ECP03018673_RS16470

11. Glycolate oxidase (GLYCTO4), EC 1.1.3.15
   2-Demethylmenaquinone 8 + glycolate -> 2-Demethylmenaquinol 8 + glyoxylate  (cytosol)
   Genes: ECP03018673_RS16470 and ECP03018673_RS16475 and ECP03018673_RS16465

12. lacaldehyde reductase (S-propane-1,2-diol forming) (LCARS), EC 1.1.1.77
   H+ + (S)-lactaldehyde + NADH <-> (S)-propane-1,2-diol + NAD+  (cytosol)
   Genes: ECP03018673_RS15340

13. Phosphoglycolate Phosphatase (PGLYCP), EC 3.1.3.18
   2-phosphonatoglycolate(3-) + H2O -> glycolate + phosphate  (cytosol)
   Genes: ECP03018673_RS18995

14. (R,R)-tartrate carboxy-lyase (D-glycerate-forming), irreversible (TARCGLYLi)
   H+ + L-tartrate -> CO2 + D-glycerate  (cytosol)
   Genes: ECP03018673_RS10265 and ECP03018673_RS10265

15. L(+)-tartrate dehydratase (TARTD), EC 4.2.1.32
   L-tartrate -> H2O + Oxaloacetate  (cytosol)
   Genes: ECP03018673_RS17380 or ECP03018673_RS17375

16. tartrate dehydrogenase (TARTRDH), EC 1.1.1.93
   NAD+ + L-tartrate <-> H+ + NADH + Oxaloglycolate  (cytosol)
   Genes: ECP03018673_RS10265 and ECP03018673_RS10265

17. meso-Tartaric acid:NAD+ oxidoreductase (TARTRDH2), EC 1.1.1.93
   NAD+ + meso-Tartrate <-> H+ + NADH + Oxaloglycolate  (cytosol)
   Genes: ECP03018673_RS10265 and ECP03018673_RS10265